iJN678_acetate (SBGlab/PROMICON): Sulfolipid Biosynthesis
Organism: an organism or community that the file does not name
10 reactions and 2 genes.
The model file names no subsystems; reactions are grouped by the subsystem or pathway that their identifiers have in BiGG, VMH, KEGG or MetaCyc, so a group may be only a fragment of its pathway.

1. UDP-6-sulfo-6-deoxyglucose sulfohydrolase, EC 3.13.1.1
   H+ + UDPglucose + Sulfite => H2O + UDP-6-sulfoquinovose  (cytosol)
   Genes: SGL_RS04850

2. Sulfoquinovosyltransferase  (n-C16 0)
   H2O + 1,2-Diacyl-sn-glycerol (dihexadecanoyl, n-C16:0) + UDP-6-sulfoquinovose => H+ + UDP + Sulfoquinovosyldiacylglycerol (n-C16 0)  (cytosol)
   Genes: SGL_RS12975

3. Sulfoquinovosyltransferase  (n-C16 1)
   H2O + 1,2-Diacyl-sn-glycerol (dihexadec-9-enoyl, n-C16:1) + UDP-6-sulfoquinovose => H+ + UDP + Sulfoquinovosyldiacylglycerol (n-C16 1)  (cytosol)
   Genes: SGL_RS12975

4. Sulfoquinovosyltransferase  (n-C18 3)
   H2O + 1,2-Diacyl-sn-glycerol (dioctadec-6-9-12-trienoyl, n-C18 3) + UDP-6-sulfoquinovose => H+ + UDP + Sulfoquinovosyldiacylglycerol (n-C18 3)  (cytosol)
   Genes: SGL_RS12975

5. Sulfoquinovosyltransferase  (n-C18 0)
   H2O + 1,2-Diacyl-sn-glycerol (dioctadecanoyl, n-C18:0) + UDP-6-sulfoquinovose => H+ + UDP + Sulfoquinovosyldiacylglycerol (n-C18 0)  (cytosol)
   Genes: SGL_RS12975

6. Sulfoquinovosyltransferase  (n-C18 1)
   H2O + 1,2-Diacyl-sn-glycerol (dioctadec-11-enoyl, n-C18:1) + UDP-6-sulfoquinovose => H+ + UDP + Sulfoquinovosyldiacylglycerol (n-C18 1)  (cytosol)
   Genes: SGL_RS12975

7. Sulfoquinovosyltransferase  (n-C18 1)
   H2O + 1,2-Diacyl-sn-glycerol (dioctadec-9-enoyl, n-C18 1) + UDP-6-sulfoquinovose => H+ + UDP + Sulfoquinovosyldiacylglycerol (n-C18 1)  (cytosol)
   Genes: SGL_RS12975

8. Sulfoquinovosyltransferase  (n-C18 2)
   H2O + 1,2-Diacyl-sn-glycerol (dioctadec-9-12-dienoyl, n-C18 2) + UDP-6-sulfoquinovose => H+ + UDP + Sulfoquinovosyldiacylglycerol (n-C18 2)  (cytosol)
   Genes: SGL_RS12975

9. Sulfoquinovosyltransferase  (n-C18 3)
   H2O + 1,2-Diacyl-sn-glycerol (dioctadec-9-12-15-trienoyl, n-C18 3) + UDP-6-sulfoquinovose => H+ + UDP + Sulfoquinovosyldiacylglycerol (n-C18 3)  (cytosol)
   Genes: SGL_RS12975

10. Sulfoquinovosyltransferase  (n-C18 4)
   H2O + 1,2-Diacyl-sn-glycerol (dioctadec-6-9-12-15-tetraenoyl, n-C18 4) + UDP-6-sulfoquinovose => H+ + UDP + Sulfoquinovosyldiacylglycerol (n-C18 4)  (cytosol)
   Genes: SGL_RS12975